A KEGG organism pathway
Organism: Pseudomonas sp. KU43P (Prokaryotes > Bacteria > other Gammaproteobacteria > Pseudomonas)
Derived from the reference map by orthology, which does not show that the pathway is active here.
Only part of this genome's gene assignments is listed here. (part 1 of 6)

Reaction sequence 1 (genes listed for only part of it):
1) Palmitoyl-CoA <=> trans-Hexadec-2-enoyl-CoA. Palmitoyl-CoA + FAD <=> trans-Hexadec-2-enoyl-CoA + FADH2 (R01279, EC 1.3.8.7). Catalysed by acyl-CoA dehydrogenase: KU43P_30370.
2) trans-Hexadec-2-enoyl-CoA <=> (S)-3-Hydroxyhexadecanoyl-CoA. (S)-3-Hydroxyhexadecanoyl-CoA <=> trans-Hexadec-2-enoyl-CoA + H2O (R04738, EC 4.2.1.17). Catalysed by enoyl-CoA hydratase: KU43P_25890; 3-hydroxyacyl-CoA dehydrogenase / enoyl-CoA hydratase / 3-hydroxybutyryl-CoA epimerase / enoyl-CoA isomerase: fadB (KU43P_37160).
3) (S)-3-Hydroxyhexadecanoyl-CoA <=> 3-Oxopalmitoyl-CoA. (S)-3-Hydroxyhexadecanoyl-CoA + NAD+ <=> 3-Oxopalmitoyl-CoA + NADH + H+ (R04737, EC 1.1.1.35). Catalysed by 3-hydroxyacyl-CoA dehydrogenase / enoyl-CoA hydratase / 3-hydroxybutyryl-CoA epimerase / enoyl-CoA isomerase: fadB; 3-hydroxyacyl-CoA dehydrogenase: KU43P_21870.
4) 3-Oxopalmitoyl-CoA <=> Tetradecanoyl-CoA + Acetyl-CoA. Reaction R03991.
5) Tetradecanoyl-CoA <=> trans-Tetradec-2-enoyl-CoA. Tetradecanoyl-CoA + FAD <=> trans-Tetradec-2-enoyl-CoA + FADH2 (R03990, EC 1.3.8.7). Catalysed by acyl-CoA dehydrogenase: KU43P_30370.
6) trans-Tetradec-2-enoyl-CoA <=> (S)-3-Hydroxytetradecanoyl-CoA. (S)-3-Hydroxytetradecanoyl-CoA <=> trans-Tetradec-2-enoyl-CoA + H2O (R04740, EC 4.2.1.17). Catalysed by enoyl-CoA hydratase: KU43P_25890; 3-hydroxyacyl-CoA dehydrogenase / enoyl-CoA hydratase / 3-hydroxybutyryl-CoA epimerase / enoyl-CoA isomerase: fadB.
7) (S)-3-Hydroxytetradecanoyl-CoA <=> 3-Oxotetradecanoyl-CoA. (S)-3-Hydroxytetradecanoyl-CoA + NAD+ <=> 3-Oxotetradecanoyl-CoA + NADH (R04739, EC 1.1.1.35). Catalysed by 3-hydroxyacyl-CoA dehydrogenase / enoyl-CoA hydratase / 3-hydroxybutyryl-CoA epimerase / enoyl-CoA isomerase: fadB; 3-hydroxyacyl-CoA dehydrogenase: KU43P_21870.
8) 3-Oxotetradecanoyl-CoA <=> Lauroyl-CoA + Acetyl-CoA. Reaction R03858.
9) Lauroyl-CoA <=> 2-trans-Dodecenoyl-CoA. Lauroyl-CoA + FAD <=> 2-trans-Dodecenoyl-CoA + FADH2 (R03857, EC 1.3.8.7). Catalysed by acyl-CoA dehydrogenase: KU43P_30370.
10) 2-trans-Dodecenoyl-CoA <=> (S)-3-Hydroxydodecanoyl-CoA. (S)-3-Hydroxydodecanoyl-CoA <=> 2-trans-Dodecenoyl-CoA + H2O (R04170, EC 4.2.1.17). Catalysed by enoyl-CoA hydratase: KU43P_25890; 3-hydroxyacyl-CoA dehydrogenase / enoyl-CoA hydratase / 3-hydroxybutyryl-CoA epimerase / enoyl-CoA isomerase: fadB.
11) (S)-3-Hydroxydodecanoyl-CoA <=> 3-Oxododecanoyl-CoA. (S)-3-Hydroxydodecanoyl-CoA + NAD+ <=> 3-Oxododecanoyl-CoA + NADH + H+ (R04741, EC 1.1.1.35). Catalysed by 3-hydroxyacyl-CoA dehydrogenase / enoyl-CoA hydratase / 3-hydroxybutyryl-CoA epimerase / enoyl-CoA isomerase: fadB; 3-hydroxyacyl-CoA dehydrogenase: KU43P_21870.
12) 3-Oxododecanoyl-CoA <=> Decanoyl-CoA + Acetyl-CoA. Reaction R04742.
13) Decanoyl-CoA <=> trans-Dec-2-enoyl-CoA. Decanoyl-CoA + FAD <=> trans-Dec-2-enoyl-CoA + FADH2 (R04754, EC 1.3.8.7). Catalysed by acyl-CoA dehydrogenase: KU43P_30370.
14) trans-Dec-2-enoyl-CoA <=> (S)-Hydroxydecanoyl-CoA. (S)-Hydroxydecanoyl-CoA <=> trans-Dec-2-enoyl-CoA + H2O (R04744, EC 4.2.1.17). Catalysed by enoyl-CoA hydratase: KU43P_25890; 3-hydroxyacyl-CoA dehydrogenase / enoyl-CoA hydratase / 3-hydroxybutyryl-CoA epimerase / enoyl-CoA isomerase: fadB.
15) (S)-Hydroxydecanoyl-CoA <=> 3-Oxodecanoyl-CoA. (S)-Hydroxydecanoyl-CoA + NAD+ <=> 3-Oxodecanoyl-CoA + NADH + H+ (R04743, EC 1.1.1.35). Catalysed by 3-hydroxyacyl-CoA dehydrogenase: KU43P_21870.
16) 3-Oxodecanoyl-CoA <=> Octanoyl-CoA + Acetyl-CoA. Reaction R03778.
17) Octanoyl-CoA <=> trans-Oct-2-enoyl-CoA. Octanoyl-CoA + FAD <=> trans-Oct-2-enoyl-CoA + FADH2 (R03777, EC 1.3.8.7). Catalysed by acyl-CoA dehydrogenase: KU43P_30370.
18) trans-Oct-2-enoyl-CoA <=> (S)-3-Hydroxyoctanoyl-CoA. (S)-3-Hydroxyoctanoyl-CoA <=> trans-Oct-2-enoyl-CoA + H2O (R04746, EC 4.2.1.17). Catalysed by enoyl-CoA hydratase: KU43P_25890; 3-hydroxyacyl-CoA dehydrogenase / enoyl-CoA hydratase / 3-hydroxybutyryl-CoA epimerase / enoyl-CoA isomerase: fadB.
19) (S)-3-Hydroxyoctanoyl-CoA <=> 3-Oxooctanoyl-CoA. (S)-3-Hydroxyoctanoyl-CoA + NAD+ <=> 3-Oxooctanoyl-CoA + NADH + H+ (R04745, EC 1.1.1.35). Catalysed by 3-hydroxyacyl-CoA dehydrogenase / enoyl-CoA hydratase / 3-hydroxybutyryl-CoA epimerase / enoyl-CoA isomerase: fadB; 3-hydroxyacyl-CoA dehydrogenase: KU43P_21870.
20) 3-Oxooctanoyl-CoA <=> Hexanoyl-CoA + Acetyl-CoA. Reaction R04747.
21) Hexanoyl-CoA <=> trans-Hex-2-enoyl-CoA. Hexanoyl-CoA + FAD <=> trans-Hex-2-enoyl-CoA + FADH2 (R04751, EC 1.3.8.7). Catalysed by acyl-CoA dehydrogenase: KU43P_30370.
22) trans-Hex-2-enoyl-CoA <=> (S)-Hydroxyhexanoyl-CoA. (S)-Hydroxyhexanoyl-CoA <=> trans-Hex-2-enoyl-CoA + H2O (R04749, EC 4.2.1.17). Catalysed by enoyl-CoA hydratase: KU43P_25890; 3-hydroxyacyl-CoA dehydrogenase / enoyl-CoA hydratase / 3-hydroxybutyryl-CoA epimerase / enoyl-CoA isomerase: fadB.
23) (S)-Hydroxyhexanoyl-CoA <=> 3-Oxohexanoyl-CoA. (S)-Hydroxyhexanoyl-CoA + NAD+ <=> 3-Oxohexanoyl-CoA + NADH + H+ (R04748, EC 1.1.1.35). Catalysed by 3-hydroxyacyl-CoA dehydrogenase / enoyl-CoA hydratase / 3-hydroxybutyryl-CoA epimerase / enoyl-CoA isomerase: fadB; 3-hydroxyacyl-CoA dehydrogenase: KU43P_21870.
24) 3-Oxohexanoyl-CoA <=> Butanoyl-CoA + Acetyl-CoA. Acetyl-CoA + Butanoyl-CoA <=> CoA + 3-Oxohexanoyl-CoA (R01177, EC 2.3.1.9). Catalysed by acetyl-CoA C-acetyltransferase: KU43P_06230.
25) Butanoyl-CoA <=> Crotonoyl-CoA. Butanoyl-CoA + FAD <=> FADH2 + Crotonoyl-CoA (R01175, EC 1.3.8.7). Catalysed by acyl-CoA dehydrogenase: KU43P_30370.
26) Crotonoyl-CoA <=> (S)-3-Hydroxybutanoyl-CoA. (S)-3-Hydroxybutanoyl-CoA <=> Crotonoyl-CoA + H2O (R03026, EC 4.2.1.17). Catalysed by enoyl-CoA hydratase: KU43P_25890; 3-hydroxyacyl-CoA dehydrogenase / enoyl-CoA hydratase / 3-hydroxybutyryl-CoA epimerase / enoyl-CoA isomerase: fadB.
27) (S)-3-Hydroxybutanoyl-CoA <=> Acetoacetyl-CoA. (S)-3-Hydroxybutanoyl-CoA + NAD+ <=> Acetoacetyl-CoA + NADH + H+ (R01975, EC 1.1.1.35). Catalysed by 3-hydroxyacyl-CoA dehydrogenase / enoyl-CoA hydratase / 3-hydroxybutyryl-CoA epimerase / enoyl-CoA isomerase: fadB; 3-hydroxyacyl-CoA dehydrogenase: KU43P_21870.
28) Acetoacetyl-CoA <=> Acetyl-CoA. 2 Acetyl-CoA <=> CoA + Acetoacetyl-CoA (R00238, EC 2.3.1.9). Catalysed by acetyl-CoA C-acetyltransferase: KU43P_06230.

Reaction sequence 2 (genes listed for only part of it):
1) Acetyl-[acyl-carrier protein] + Malonyl-[acyl-carrier protein] <=> Acetoacetyl-[acp]. Acetyl-[acyl-carrier protein] + Malonyl-[acyl-carrier protein] <=> Acetoacetyl-[acp] + CO2 + Acyl-carrier protein (R04355, EC 2.3.1.41). Catalysed by 3-oxoacyl-[acyl-carrier-protein] synthase I: fabB (KU43P_17510).
2) Acetoacetyl-[acp] <=> (3R)-3-Hydroxybutanoyl-[acyl-carrier protein]. Reaction R04533.
3) (3R)-3-Hydroxybutanoyl-[acyl-carrier protein] <=> But-2-enoyl-[acyl-carrier protein]. (3R)-3-Hydroxybutanoyl-[acyl-carrier protein] <=> But-2-enoyl-[acyl-carrier protein] + H2O (R04428, EC 4.2.1.59). Catalysed by 3-hydroxyacyl-[acyl-carrier protein] dehydratase / trans-2-decenoyl-[acyl-carrier protein] isomerase: fabA (KU43P_17520); 3-hydroxyacyl-[acyl-carrier-protein] dehydratase: fabZ (KU43P_11660).
4) But-2-enoyl-[acyl-carrier protein] <=> Butyryl-[acp]. Butyryl-[acp] + NAD+ <=> But-2-enoyl-[acyl-carrier protein] + NADH + H+ (R04429, EC 1.3.1.9). Catalysed by enoyl-[acyl-carrier protein] reductase / trans-2-enoyl-CoA reductase (NAD+): fabV (KU43P_45310).
5) Butyryl-[acp] + Malonyl-[acyl-carrier protein] <=> 3-Oxohexanoyl-[acp]. Butyryl-[acp] + Malonyl-[acyl-carrier protein] <=> 3-Oxohexanoyl-[acp] + CO2 + Acyl-carrier protein (R04952, EC 2.3.1.41). Catalysed by 3-oxoacyl-[acyl-carrier-protein] synthase I: fabB.
6) 3-Oxohexanoyl-[acp] <=> (3R)-3-Hydroxyhexanoyl-[acyl-carrier protein]. Reaction R04953.
7) (3R)-3-Hydroxyhexanoyl-[acyl-carrier protein] <=> trans-Hex-2-enoyl-[acp]. (3R)-3-Hydroxyhexanoyl-[acyl-carrier protein] <=> trans-Hex-2-enoyl-[acp] + H2O (R04954, EC 4.2.1.59). Catalysed by 3-hydroxyacyl-[acyl-carrier protein] dehydratase / trans-2-decenoyl-[acyl-carrier protein] isomerase: fabA; 3-hydroxyacyl-[acyl-carrier-protein] dehydratase: fabZ.
8) trans-Hex-2-enoyl-[acp] <=> Hexanoyl-[acp]. Hexanoyl-[acp] + NAD+ <=> trans-Hex-2-enoyl-[acp] + NADH + H+ (R04955, EC 1.3.1.9). Catalysed by enoyl-[acyl-carrier protein] reductase / trans-2-enoyl-CoA reductase (NAD+): fabV.
9) Hexanoyl-[acp] + Malonyl-[acyl-carrier protein] <=> 3-Oxooctanoyl-[acp]. Hexanoyl-[acp] + Malonyl-[acyl-carrier protein] <=> 3-Oxooctanoyl-[acp] + CO2 + Acyl-carrier protein (R04957, EC 2.3.1.41). Catalysed by 3-oxoacyl-[acyl-carrier-protein] synthase I: fabB.
10) 3-Oxooctanoyl-[acp] <=> (3R)-3-Hydroxyoctanoyl-[acyl-carrier protein]. Reaction R04536.
11) (3R)-3-Hydroxyoctanoyl-[acyl-carrier protein] <=> trans-Oct-2-enoyl-[acp]. (3R)-3-Hydroxyoctanoyl-[acyl-carrier protein] <=> trans-Oct-2-enoyl-[acp] + H2O (R04537, EC 4.2.1.59). Catalysed by 3-hydroxyacyl-[acyl-carrier protein] dehydratase / trans-2-decenoyl-[acyl-carrier protein] isomerase: fabA; 3-hydroxyacyl-[acyl-carrier-protein] dehydratase: fabZ.
12) trans-Oct-2-enoyl-[acp] <=> Octanoyl-[acp]. Octanoyl-[acp] + NAD+ <=> trans-Oct-2-enoyl-[acp] + NADH + H+ (R04958, EC 1.3.1.9). Catalysed by enoyl-[acyl-carrier protein] reductase / trans-2-enoyl-CoA reductase (NAD+): fabV.
13) Octanoyl-[acp] + Malonyl-[acyl-carrier protein] <=> 3-Oxodecanoyl-[acp]. Octanoyl-[acp] + Malonyl-[acyl-carrier protein] <=> 3-Oxodecanoyl-[acp] + CO2 + Acyl-carrier protein (R04960, EC 2.3.1.41). Catalysed by 3-oxoacyl-[acyl-carrier-protein] synthase I: fabB.
14) 3-Oxodecanoyl-[acp] <=> (3R)-3-Hydroxydecanoyl-[acyl-carrier protein]. Reaction R04534.
15) (3R)-3-Hydroxydecanoyl-[acyl-carrier protein] <=> trans-Dec-2-enoyl-[acp]. (3R)-3-Hydroxydecanoyl-[acyl-carrier protein] <=> trans-Dec-2-enoyl-[acp] + H2O (R04535, EC 4.2.1.59). Catalysed by 3-hydroxyacyl-[acyl-carrier protein] dehydratase / trans-2-decenoyl-[acyl-carrier protein] isomerase: fabA; 3-hydroxyacyl-[acyl-carrier-protein] dehydratase: fabZ.
16) trans-Dec-2-enoyl-[acp] <=> Decanoyl-[acp]. Decanoyl-[acp] + NAD+ <=> trans-Dec-2-enoyl-[acp] + NADH + H+ (R04961, EC 1.3.1.9). Catalysed by enoyl-[acyl-carrier protein] reductase / trans-2-enoyl-CoA reductase (NAD+): fabV.
17) Decanoyl-[acp] + Malonyl-[acyl-carrier protein] <=> 3-Oxododecanoyl-[acp]. Decanoyl-[acp] + Malonyl-[acyl-carrier protein] <=> 3-Oxododecanoyl-[acp] + CO2 + Acyl-carrier protein (R04963, EC 2.3.1.41). Catalysed by 3-oxoacyl-[acyl-carrier-protein] synthase I: fabB.
18) 3-Oxododecanoyl-[acp] <=> (3R)-3-Hydroxydodecanoyl-[acyl-carrier protein]. Reaction R04964.
19) (3R)-3-Hydroxydodecanoyl-[acyl-carrier protein] <=> trans-Dodec-2-enoyl-[acp]. (3R)-3-Hydroxydodecanoyl-[acyl-carrier protein] <=> trans-Dodec-2-enoyl-[acp] + H2O (R04965, EC 4.2.1.59). Catalysed by 3-hydroxyacyl-[acyl-carrier protein] dehydratase / trans-2-decenoyl-[acyl-carrier protein] isomerase: fabA; 3-hydroxyacyl-[acyl-carrier-protein] dehydratase: fabZ.
20) trans-Dodec-2-enoyl-[acp] <=> Dodecanoyl-[acyl-carrier protein]. Dodecanoyl-[acyl-carrier protein] + NAD+ <=> trans-Dodec-2-enoyl-[acp] + NADH + H+ (R04724, EC 1.3.1.9). Catalysed by enoyl-[acyl-carrier protein] reductase / trans-2-enoyl-CoA reductase (NAD+): fabV.
21) Dodecanoyl-[acyl-carrier protein] + Malonyl-[acyl-carrier protein] <=> 3-Oxotetradecanoyl-[acp]. Dodecanoyl-[acyl-carrier protein] + Malonyl-[acyl-carrier protein] <=> 3-Oxotetradecanoyl-[acp] + CO2 + Acyl-carrier protein (R04726, EC 2.3.1.41). Catalysed by 3-oxoacyl-[acyl-carrier-protein] synthase I: fabB.
22) 3-Oxotetradecanoyl-[acp] <=> (3R)-3-Hydroxytetradecanoyl-[acyl-carrier protein]. Reaction R04566.
23) (3R)-3-Hydroxytetradecanoyl-[acyl-carrier protein] <=> trans-Tetradec-2-enoyl-[acp]. (3R)-3-Hydroxytetradecanoyl-[acyl-carrier protein] <=> trans-Tetradec-2-enoyl-[acp] + H2O (R04568, EC 4.2.1.59). Catalysed by 3-hydroxyacyl-[acyl-carrier protein] dehydratase / trans-2-decenoyl-[acyl-carrier protein] isomerase: fabA; 3-hydroxyacyl-[acyl-carrier-protein] dehydratase: fabZ.
24) trans-Tetradec-2-enoyl-[acp] <=> Tetradecanoyl-[acp]. Tetradecanoyl-[acp] + NAD+ <=> trans-Tetradec-2-enoyl-[acp] + NADH + H+ (R04966, EC 1.3.1.9). Catalysed by enoyl-[acyl-carrier protein] reductase / trans-2-enoyl-CoA reductase (NAD+): fabV.
25) Tetradecanoyl-[acp] + Malonyl-[acyl-carrier protein] <=> 3-Oxohexadecanoyl-[acp]. Tetradecanoyl-[acp] + Malonyl-[acyl-carrier protein] <=> 3-Oxohexadecanoyl-[acp] + CO2 + Acyl-carrier protein (R04968, EC 2.3.1.41). Catalysed by 3-oxoacyl-[acyl-carrier-protein] synthase I: fabB.
26) 3-Oxohexadecanoyl-[acp] <=> (3R)-3-Hydroxypalmitoyl-[acyl-carrier protein]. Reaction R04543.
27) (3R)-3-Hydroxypalmitoyl-[acyl-carrier protein] <=> trans-Hexadec-2-enoyl-[acp]. (3R)-3-Hydroxypalmitoyl-[acyl-carrier protein] <=> trans-Hexadec-2-enoyl-[acp] + H2O (R04544, EC 4.2.1.59). Catalysed by 3-hydroxyacyl-[acyl-carrier protein] dehydratase / trans-2-decenoyl-[acyl-carrier protein] isomerase: fabA; 3-hydroxyacyl-[acyl-carrier-protein] dehydratase: fabZ.
28) trans-Hexadec-2-enoyl-[acp] <=> Hexadecanoyl-[acp]. Hexadecanoyl-[acp] + NAD+ <=> trans-Hexadec-2-enoyl-[acp] + NADH + H+ (R04969, EC 1.3.1.9). Catalysed by enoyl-[acyl-carrier protein] reductase / trans-2-enoyl-CoA reductase (NAD+): fabV.

Reaction sequence 3 (genes listed for only part of it):
1) 5-Phospho-alpha-D-ribose 1-diphosphate + L-Glutamine <=> 5-Phosphoribosylamine. 5-Phosphoribosylamine + Diphosphate + L-Glutamate <=> L-Glutamine + 5-Phospho-alpha-D-ribose 1-diphosphate + H2O (R01072, EC 2.4.2.14). Catalysed by amidophosphoribosyltransferase: purF (KU43P_38130).
2) 5-Phosphoribosylamine <=> 5'-Phosphoribosylglycinamide. ATP + 5-Phosphoribosylamine + Glycine <=> ADP + Orthophosphate + 5'-Phosphoribosylglycinamide (R04144, EC 6.3.4.13). Catalysed by phosphoribosylamine---glycine ligase: purD (KU43P_05930).
3) 5'-Phosphoribosylglycinamide <=> 5'-Phosphoribosyl-N-formylglycinamide. 10-Formyltetrahydrofolate + 5'-Phosphoribosylglycinamide <=> Tetrahydrofolate + 5'-Phosphoribosyl-N-formylglycinamide (R04325, EC 2.1.2.2). Catalysed by phosphoribosylglycinamide formyltransferase 1: purN (KU43P_40830).
4) 5'-Phosphoribosyl-N-formylglycinamide <=> 2-(Formamido)-N1-(5'-phosphoribosyl)acetamidine. ATP + 5'-Phosphoribosyl-N-formylglycinamide + L-Glutamine + H2O <=> ADP + Orthophosphate + 2-(Formamido)-N1-(5'-phosphoribosyl)acetamidine + L-Glutamate (R04463, EC 6.3.5.3). Catalysed by phosphoribosylformylglycinamidine synthase: purL (KU43P_10630).
5) 2-(Formamido)-N1-(5'-phosphoribosyl)acetamidine <=> Aminoimidazole ribotide. ATP + 2-(Formamido)-N1-(5'-phosphoribosyl)acetamidine <=> ADP + Orthophosphate + Aminoimidazole ribotide (R04208, EC 6.3.3.1). Catalysed by phosphoribosylformylglycinamidine cyclo-ligase: purM (KU43P_40820).
6) Aminoimidazole ribotide <=> 5-Carboxyamino-1-(5-phospho-D-ribosyl)imidazole. ATP + Aminoimidazole ribotide + HCO3- <=> ADP + Orthophosphate + 5-Carboxyamino-1-(5-phospho-D-ribosyl)imidazole (R07404, EC 6.3.4.18). Catalysed by 5-(carboxyamino)imidazole ribonucleotide synthase: purK (KU43P_52140).
7) 5-Carboxyamino-1-(5-phospho-D-ribosyl)imidazole <=> 1-(5-Phospho-D-ribosyl)-5-amino-4-imidazolecarboxylate (R07405, EC 5.4.99.18). Catalysed by 5-(carboxyamino)imidazole ribonucleotide mutase: purE (KU43P_52150).
8) 1-(5-Phospho-D-ribosyl)-5-amino-4-imidazolecarboxylate <=> 1-(5'-Phosphoribosyl)-5-amino-4-(N-succinocarboxamide)-imidazole. ATP + 1-(5-Phospho-D-ribosyl)-5-amino-4-imidazolecarboxylate + L-Aspartate <=> ADP + Orthophosphate + 1-(5'-Phosphoribosyl)-5-amino-4-(N-succinocarboxamide)-imidazole (R04591, EC 6.3.2.6). Catalysed by phosphoribosylaminoimidazole-succinocarboxamide synthase: purC (KU43P_13160).
9) 1-(5'-Phosphoribosyl)-5-amino-4-(N-succinocarboxamide)-imidazole <=> 1-(5'-Phosphoribosyl)-5-amino-4-imidazolecarboxamide. Reaction R04559.
10) 1-(5'-Phosphoribosyl)-5-amino-4-imidazolecarboxamide <=> 1-(5'-Phosphoribosyl)-5-formamido-4-imidazolecarboxamide. 10-Formyltetrahydrofolate + 1-(5'-Phosphoribosyl)-5-amino-4-imidazolecarboxamide <=> Tetrahydrofolate + 1-(5'-Phosphoribosyl)-5-formamido-4-imidazolecarboxamide (R04560, EC 2.1.2.3). Catalysed by phosphoribosylaminoimidazolecarboxamide formyltransferase / IMP cyclohydrolase: purH (KU43P_05940).
11) 1-(5'-Phosphoribosyl)-5-formamido-4-imidazolecarboxamide <=> IMP. IMP + H2O <=> 1-(5'-Phosphoribosyl)-5-formamido-4-imidazolecarboxamide (R01127, EC 3.5.4.10). Catalysed by phosphoribosylaminoimidazolecarboxamide formyltransferase / IMP cyclohydrolase: purH.

Reaction sequence 4 (genes listed for only part of it):
1) L-Glutamate <=> L-Glutamyl-tRNA(Glu). tRNA(Glu) + L-Glutamate + ATP <=> L-Glutamyl-tRNA(Glu) + Diphosphate + AMP (R05578, EC 6.1.1.17). Catalysed by glutamyl-tRNA synthetase: gltX (KU43P_38350).
2) L-Glutamyl-tRNA(Glu) <=> (S)-4-Amino-5-oxopentanoate. L-Glutamyl-tRNA(Glu) + NADPH + H+ <=> (S)-4-Amino-5-oxopentanoate + tRNA(Glu) + NADP+ (R04109, EC 1.2.1.70). Catalysed by glutamyl-tRNA reductase: hemA (KU43P_07940).
3) (S)-4-Amino-5-oxopentanoate <=> 5-Aminolevulinate. 5-Aminolevulinate <=> (S)-4-Amino-5-oxopentanoate (R02272, EC 5.4.3.8). Catalysed by glutamate-1-semialdehyde 2,1-aminomutase: hemL (KU43P_47020).
4) 5-Aminolevulinate <=> Porphobilinogen. 2 5-Aminolevulinate <=> Porphobilinogen + 2 H2O (R00036, EC 4.2.1.24). Catalysed by porphobilinogen synthase: hemB (KU43P_30040).
5) Porphobilinogen <=> Hydroxymethylbilane. 4 Porphobilinogen + H2O <=> Hydroxymethylbilane + 4 Ammonia (R00084, EC 2.5.1.61). Catalysed by hydroxymethylbilane synthase: hemC (KU43P_51030).
6) Hydroxymethylbilane <=> Uroporphyrinogen III. Hydroxymethylbilane <=> Uroporphyrinogen III + H2O (R03165, EC 4.2.1.75). Catalysed by uroporphyrinogen-III synthase: hemD (KU43P_51020).
7) Uroporphyrinogen III <=> Coproporphyrinogen III. Uroporphyrinogen III <=> Coproporphyrinogen III + 4 CO2 (R03197, EC 4.1.1.37). Catalysed by uroporphyrinogen decarboxylase: hemE (KU43P_03120).
8) Coproporphyrinogen III <=> Protoporphyrinogen IX. Coproporphyrinogen III + Oxygen <=> Protoporphyrinogen IX + 2 CO2 + 2 H2O (R03220, EC 1.3.3.3). Catalysed by coproporphyrinogen III oxidase: hemF (KU43P_00300). Alternatively: Coproporphyrinogen III + 2 S-Adenosyl-L-methionine <=> Protoporphyrinogen IX + 2 CO2 + 2 L-Methionine + 2 5'-Deoxyadenosine (R06895, EC 1.3.98.3). Catalysed by oxygen-independent coproporphyrinogen III oxidase: hemN (KU43P_16590).
9) Protoporphyrinogen IX <=> Protoporphyrin. Reaction R03222 or R09489 or R12605.
10) Protoporphyrin <=> Heme. Protoporphyrin + Fe2+ <=> Heme + 2 H+ (R00310, EC 4.98.1.1). Catalysed by protoporphyrin/coproporphyrin ferrochelatase: hemH (KU43P_08050).

Reaction sequence 5:
1) Cob(II)yrinate a,c diamide <=> Adenosyl cobyrinate a,c diamide. 2 ATP + 2 Cob(II)yrinate a,c diamide + [Reduced NADPH---hemoprotein reductase] <=> 2 Triphosphate + 2 Adenosyl cobyrinate a,c diamide + [Oxidized NADPH---hemoprotein reductase] (R12184, EC 2.5.1.17). Catalysed by cob(I)alamin adenosyltransferase: cobO (KU43P_40740).
2) Adenosyl cobyrinate a,c diamide <=> Adenosyl cobyrinate hexaamide. Adenosyl cobyrinate a,c diamide + 4 L-Glutamine + 4 ATP + 4 H2O <=> Adenosyl cobyrinate hexaamide + 4 L-Glutamate + 4 Orthophosphate + 4 ADP (R05225, EC 6.3.5.10). Catalysed by adenosylcobyric acid synthase: cobQ (KU43P_40690).
3) Adenosyl cobyrinate hexaamide <=> Adenosyl cobinamide. ATP + Adenosyl cobyrinate hexaamide + (R)-1-Aminopropan-2-ol <=> ADP + Orthophosphate + Adenosyl cobinamide (R07302, EC 6.3.1.10). Catalysed by cobalamin biosynthesis protein CobC: cobC (KU43P_40700); adenosylcobinamide-phosphate synthase: cobD (KU43P_40710).
4) Adenosyl cobinamide <=> Adenosyl cobinamide phosphate. Adenosyl cobinamide + ATP <=> Adenosyl cobinamide phosphate + ADP (R05221, EC 2.7.1.156). Catalysed by adenosylcobinamide kinase / adenosylcobinamide-phosphate guanylyltransferase: cobP (KU43P_40680). Alternatively: Adenosyl cobinamide + GTP <=> Adenosyl cobinamide phosphate + GDP (R06558, EC 2.7.1.156). Catalysed by adenosylcobinamide kinase / adenosylcobinamide-phosphate guanylyltransferase: cobP.
* Alternative to steps 3-4: Adenosyl cobyrinate hexaamide <=> Adenosyl cobinamide phosphate. Adenosyl cobyrinate hexaamide + D-1-Aminopropan-2-ol O-phosphate + ATP <=> Adenosyl cobinamide phosphate + ADP + Orthophosphate (R06529, EC 6.3.1.10). Catalysed by cobalamin biosynthesis protein CobC: cobC; adenosylcobinamide-phosphate synthase: cobD.
5) Adenosyl cobinamide phosphate <=> Adenosine-GDP-cobinamide. Adenosyl cobinamide phosphate + GTP <=> Adenosine-GDP-cobinamide + Diphosphate (R05222, EC 2.7.7.62). Catalysed by adenosylcobinamide kinase / adenosylcobinamide-phosphate guanylyltransferase: cobP.
6) New starting compound: Dimethylbenzimidazole <=> N1-(5-Phospho-alpha-D-ribosyl)-5,6-dimethylbenzimidazole. Nicotinate D-ribonucleotide + Dimethylbenzimidazole <=> Nicotinate + N1-(5-Phospho-alpha-D-ribosyl)-5,6-dimethylbenzimidazole + H+ (R04148, EC 2.4.2.21). Catalysed by nicotinate-nucleotide--dimethylbenzimidazole phosphoribosyltransferase: cobT (KU43P_40670).
7) N1-(5-Phospho-alpha-D-ribosyl)-5,6-dimethylbenzimidazole <=> alpha-Ribazole. N1-(5-Phospho-alpha-D-ribosyl)-5,6-dimethylbenzimidazole + H2O <=> alpha-Ribazole + Orthophosphate (R04594, EC 3.1.3.73). Catalysed by alpha-ribazole phosphatase: KU43P_40660.
8) Adenosine-GDP-cobinamide + alpha-Ribazole <=> Cobamide coenzyme. Cobamide coenzyme + GMP <=> Adenosine-GDP-cobinamide + alpha-Ribazole (R05223, EC 2.7.8.26). Catalysed by adenosylcobinamide-GDP ribazoletransferase: cobS (KU43P_40650).

Reaction sequence 6 (genes listed for only part of it):
1) Pyruvate <=> (S)-2-Acetolactate. (S)-2-Acetolactate + CO2 <=> 2 Pyruvate (R00226, EC 2.2.1.6). Catalysed by acetolactate synthase I/II/III large subunit: KU43P_41520; acetolactate synthase I/III small subunit: ilvH (KU43P_45930).
2) (S)-2-Acetolactate <=> 3-Hydroxy-3-methyl-2-oxobutanoic acid (R05071, EC 1.1.1.86). Catalysed by ketol-acid reductoisomerase: ilvC (KU43P_45920).
3) 3-Hydroxy-3-methyl-2-oxobutanoic acid => (R)-2,3-Dihydroxy-3-methylbutanoate. (R)-2,3-Dihydroxy-3-methylbutanoate + NADP+ <=> 3-Hydroxy-3-methyl-2-oxobutanoic acid + NADPH + H+ (R04440, EC 1.1.1.86). Catalysed by ketol-acid reductoisomerase: ilvC.
* Alternative to steps 2-3: (S)-2-Acetolactate => (R)-2,3-Dihydroxy-3-methylbutanoate. (R)-2,3-Dihydroxy-3-methylbutanoate + NADP+ <=> (S)-2-Acetolactate + NADPH + H+ (R04439, EC 1.1.1.86). Catalysed by ketol-acid reductoisomerase: ilvC.
4) (R)-2,3-Dihydroxy-3-methylbutanoate <=> 3-Methyl-2-oxobutanoic acid. (R)-2,3-Dihydroxy-3-methylbutanoate <=> 3-Methyl-2-oxobutanoic acid + H2O (R04441, EC 4.2.1.9). Catalysed by dihydroxy-acid dehydratase: ilvD (KU43P_02560).
5) 3-Methyl-2-oxobutanoic acid <=> L-Valine. Reaction R01214.
6) New starting compound: 2-Oxobutanoate <=> (S)-2-Aceto-2-hydroxybutanoate. Pyruvate + 2-Oxobutanoate <=> (S)-2-Aceto-2-hydroxybutanoate + CO2 (R08648, EC 2.2.1.6). Catalysed by acetolactate synthase I/II/III large subunit: KU43P_41520; acetolactate synthase I/III small subunit: ilvH.
7) (S)-2-Aceto-2-hydroxybutanoate <=> (R)-3-Hydroxy-3-methyl-2-oxopentanoate (R05069, EC 1.1.1.86). Catalysed by ketol-acid reductoisomerase: ilvC.
8) (R)-3-Hydroxy-3-methyl-2-oxopentanoate => (R)-2,3-Dihydroxy-3-methylpentanoate. (R)-2,3-Dihydroxy-3-methylpentanoate + NADP+ <=> (R)-3-Hydroxy-3-methyl-2-oxopentanoate + NADPH + H+ (R05068, EC 1.1.1.86). Catalysed by ketol-acid reductoisomerase: ilvC.
9) (R)-2,3-Dihydroxy-3-methylpentanoate <=> (S)-3-Methyl-2-oxopentanoic acid. (R)-2,3-Dihydroxy-3-methylpentanoate <=> (S)-3-Methyl-2-oxopentanoic acid + H2O (R05070, EC 4.2.1.9). Catalysed by dihydroxy-acid dehydratase: ilvD.
10) (S)-3-Methyl-2-oxopentanoic acid <=> L-Isoleucine. Reaction R02199.

Reaction sequence 7 (genes listed for only part of it):
1) 5-Phospho-alpha-D-ribose 1-diphosphate <=> 1-(5-Phospho-D-ribosyl)-ATP. 1-(5-Phospho-D-ribosyl)-ATP + Diphosphate <=> ATP + 5-Phospho-alpha-D-ribose 1-diphosphate (R01071, EC 2.4.2.17). Catalysed by ATP phosphoribosyltransferase: hisG (KU43P_09970); ATP phosphoribosyltransferase regulatory subunit: hisZ (KU43P_05200).
2) 1-(5-Phospho-D-ribosyl)-ATP <=> Phosphoribosyl-AMP. 1-(5-Phospho-D-ribosyl)-ATP + H2O <=> Phosphoribosyl-AMP + Diphosphate (R04035, EC 3.6.1.31). Catalysed by phosphoribosyl-ATP pyrophosphohydrolase: hisE (KU43P_03900).
3) Phosphoribosyl-AMP <=> 5-(5-Phospho-D-ribosylaminoformimino)-1-(5-phosphoribosyl)-imidazole-4-carboxamide. Phosphoribosyl-AMP + H2O <=> 5-(5-Phospho-D-ribosylaminoformimino)-1-(5-phosphoribosyl)-imidazole-4-carboxamide (R04037, EC 3.5.4.19). Catalysed by phosphoribosyl-AMP cyclohydrolase: hisI (KU43P_03910).
4) 5-(5-Phospho-D-ribosylaminoformimino)-1-(5-phosphoribosyl)-imidazole-4-carboxamide <=> N-(5'-Phospho-D-1'-ribulosylformimino)-5-amino-1-(5''-phospho-D-ribosyl)-4-imidazolecarboxamide (R04640, EC 5.3.1.16). Catalysed by phosphoribosylformimino-5-aminoimidazole carboxamide ribotide isomerase: hisA (KU43P_49880).
5) N-(5'-Phospho-D-1'-ribulosylformimino)-5-amino-1-(5''-phospho-D-ribosyl)-4-imidazolecarboxamide <=> D-erythro-1-(Imidazol-4-yl)glycerol 3-phosphate. N-(5'-Phospho-D-1'-ribulosylformimino)-5-amino-1-(5''-phospho-D-ribosyl)-4-imidazolecarboxamide + L-Glutamine <=> D-erythro-1-(Imidazol-4-yl)glycerol 3-phosphate + 1-(5'-Phosphoribosyl)-5-amino-4-imidazolecarboxamide + L-Glutamate (R04558, EC 4.3.2.10). Catalysed by imidazole glycerol-phosphate synthase subunit HisF: hisF2 (KU43P_39530), hisF (KU43P_49870); imidazole glycerol-phosphate synthase subunit HisH: hisH2 (KU43P_39540), hisH1 (KU43P_49900).
6) D-erythro-1-(Imidazol-4-yl)glycerol 3-phosphate <=> 3-(Imidazol-4-yl)-2-oxopropyl phosphate. D-erythro-1-(Imidazol-4-yl)glycerol 3-phosphate <=> 3-(Imidazol-4-yl)-2-oxopropyl phosphate + H2O (R03457, EC 4.2.1.19). Catalysed by imidazoleglycerol-phosphate dehydratase: hisB (KU43P_49910).
7) 3-(Imidazol-4-yl)-2-oxopropyl phosphate <=> L-Histidinol phosphate. L-Histidinol phosphate + 2-Oxoglutarate <=> 3-(Imidazol-4-yl)-2-oxopropyl phosphate + L-Glutamate (R03243, EC 2.6.1.9). Catalysed by histidinol-phosphate aminotransferase: hisC (KU43P_09990).
8) L-Histidinol phosphate <=> L-Histidinol. Reaction R03013.
9) L-Histidinol <=> L-Histidinal. L-Histidinol + NAD+ <=> L-Histidinal + NADH + H+ (R03012, EC 1.1.1.23). Catalysed by histidinol dehydrogenase: hisD (KU43P_09980).
10) L-Histidinal <=> L-Histidine. L-Histidinal + H2O + NAD+ <=> L-Histidine + NADH + H+ (R01163, EC 1.1.1.23). Catalysed by histidinol dehydrogenase: hisD.

Reaction sequence 8 (genes listed for only part of it):
1) L-Aspartate <=> 4-Phospho-L-aspartate. Reaction R00480.
2) 4-Phospho-L-aspartate <=> L-Aspartate 4-semialdehyde. L-Aspartate 4-semialdehyde + Orthophosphate + NADP+ <=> 4-Phospho-L-aspartate + NADPH + H+ (R02291, EC 1.2.1.11). Catalysed by aspartate-semialdehyde dehydrogenase: asd (KU43P_38230).
3) L-Aspartate 4-semialdehyde <=> (2S,4S)-4-Hydroxy-2,3,4,5-tetrahydrodipicolinate. L-Aspartate 4-semialdehyde + Pyruvate <=> (2S,4S)-4-Hydroxy-2,3,4,5-tetrahydrodipicolinate + H2O (R10147, EC 4.3.3.7). Catalysed by 4-hydroxy-tetrahydrodipicolinate synthase: KU43P_28150.
4) (2S,4S)-4-Hydroxy-2,3,4,5-tetrahydrodipicolinate <=> 2,3,4,5-Tetrahydrodipicolinate. 2,3,4,5-Tetrahydrodipicolinate + NAD+ + H2O <=> (2S,4S)-4-Hydroxy-2,3,4,5-tetrahydrodipicolinate + NADH + H+ (R04198, EC 1.17.1.8). Catalysed by 4-hydroxy-tetrahydrodipicolinate reductase: dapB (KU43P_46420). Alternatively: 2,3,4,5-Tetrahydrodipicolinate + NADP+ + H2O <=> (2S,4S)-4-Hydroxy-2,3,4,5-tetrahydrodipicolinate + NADPH + H+ (R04199, EC 1.17.1.8). Catalysed by 4-hydroxy-tetrahydrodipicolinate reductase: dapB.
5) 2,3,4,5-Tetrahydrodipicolinate <=> N-Succinyl-2-L-amino-6-oxoheptanedioate. Succinyl-CoA + 2,3,4,5-Tetrahydrodipicolinate + H2O <=> CoA + N-Succinyl-2-L-amino-6-oxoheptanedioate (R04365, EC 2.3.1.117). Catalysed by 2,3,4,5-tetrahydropyridine-2,6-dicarboxylate N-succinyltransferase: dapD (KU43P_11480).
6) N-Succinyl-2-L-amino-6-oxoheptanedioate <=> N-Succinyl-LL-2,6-diaminoheptanedioate. N-Succinyl-LL-2,6-diaminoheptanedioate + 2-Oxoglutarate <=> N-Succinyl-2-L-amino-6-oxoheptanedioate + L-Glutamate (R04475, EC 2.6.1.17). Catalysed by acetylornithine/N-succinyldiaminopimelate aminotransferase: KU43P_49100.
7) N-Succinyl-LL-2,6-diaminoheptanedioate <=> LL-2,6-Diaminoheptanedioate. N-Succinyl-LL-2,6-diaminoheptanedioate + H2O <=> Succinate + LL-2,6-Diaminoheptanedioate (R02734, EC 3.5.1.18). Catalysed by succinyl-diaminopimelate desuccinylase: dapE (KU43P_11430).
8) LL-2,6-Diaminoheptanedioate <=> meso-2,6-Diaminoheptanedioate (R02735, EC 5.1.1.7). Catalysed by diaminopimelate epimerase: dapF (KU43P_51150).
9) meso-2,6-Diaminoheptanedioate <=> L-Lysine. meso-2,6-Diaminoheptanedioate <=> L-Lysine + CO2 (R00451, EC 4.1.1.20). Catalysed by diaminopimelate decarboxylase: lysA (KU43P_51140).

Reaction sequence 9:
1) Oxaloacetate <=> Phosphoenolpyruvate. ATP + Oxaloacetate <=> ADP + Phosphoenolpyruvate + CO2 (R00341, EC 4.1.1.49). Catalysed by phosphoenolpyruvate carboxykinase (ATP): pckA (KU43P_50320).
2) Phosphoenolpyruvate <=> 2-Phospho-D-glycerate. 2-Phospho-D-glycerate <=> Phosphoenolpyruvate + H2O (R00658, EC 4.2.1.11). Catalysed by enolase 1/2/3: eno (KU43P_11740).
3) 2-Phospho-D-glycerate <=> 3-Phospho-D-glycerate (R01518, EC 5.4.2.12). Catalysed by 2,3-bisphosphoglycerate-independent phosphoglycerate mutase: gpmI (KU43P_03440).
4) 3-Phospho-D-glycerate <=> 3-Phospho-D-glyceroyl phosphate. ATP + 3-Phospho-D-glycerate <=> ADP + 3-Phospho-D-glyceroyl phosphate (R01512, EC 2.7.2.3). Catalysed by phosphoglycerate kinase: pgk (KU43P_04450).
5) 3-Phospho-D-glyceroyl phosphate <=> D-Glyceraldehyde 3-phosphate. D-Glyceraldehyde 3-phosphate + Orthophosphate + NAD+ <=> 3-Phospho-D-glyceroyl phosphate + NADH + H+ (R01061, EC 1.2.1.12). Catalysed by glyceraldehyde 3-phosphate dehydrogenase (phosphorylating): gap-1 (KU43P_10350), KU43P_37020.
6) D-Glyceraldehyde 3-phosphate <=> Glycerone phosphate (R01015, EC 5.3.1.1). Catalysed by triosephosphate isomerase (TIM): tpiA (KU43P_46320).
7) Glycerone phosphate + D-Glyceraldehyde 3-phosphate <=> D-Fructose 1,6-bisphosphate. D-Fructose 1,6-bisphosphate <=> Glycerone phosphate + D-Glyceraldehyde 3-phosphate (R01068, EC 4.1.2.13). Catalysed by fructose-bisphosphate aldolase, class II: fba (KU43P_04480).
8) D-Fructose 1,6-bisphosphate <=> D-Fructose 6-phosphate. D-Fructose 1,6-bisphosphate + H2O <=> D-Fructose 6-phosphate + Orthophosphate (R00762, EC 3.1.3.11). Catalysed by fructose-1,6-bisphosphatase I: fbp (KU43P_03600).

Reaction sequence 10:
1) Chorismate <=> 4-Hydroxybenzoate. 4-Hydroxybenzoate + Pyruvate <=> Chorismate (R01302, EC 4.1.3.40). Catalysed by chorismate lyase: ubiC (KU43P_51960).
2) 4-Hydroxybenzoate + all-trans-Polyprenyl diphosphate <=> 4-Hydroxy-3-polyprenylbenzoate. all-trans-Polyprenyl diphosphate + 4-Hydroxybenzoate <=> 4-Hydroxy-3-polyprenylbenzoate + Diphosphate (R05000, EC 2.5.1.39). Catalysed by 4-hydroxybenzoate polyprenyltransferase: ubiA (KU43P_51970).
3) 4-Hydroxy-3-polyprenylbenzoate <=> 2-Polyprenylphenol. 2-Polyprenylphenol + CO2 <=> 4-Hydroxy-3-polyprenylbenzoate (R04985, EC 4.1.1.98). Catalysed by 4-hydroxy-3-polyprenylbenzoate decarboxylase: ubiD (KU43P_01680); flavin prenyltransferase: ubiX (KU43P_47380).
4) 2-Polyprenylphenol <=> 2-Polyprenyl-6-hydroxyphenol. 2-Polyprenylphenol + NADPH + H+ + Oxygen <=> 2-Polyprenyl-6-hydroxyphenol + NADP+ + H2O (R08768, EC 1.14.13.240). Catalysed by 2-polyprenylphenol 6-hydroxylase: ubiF (KU43P_01820).
5) 2-Polyprenyl-6-hydroxyphenol <=> 2-Polyprenyl-6-methoxyphenol. 2-Polyprenyl-6-hydroxyphenol + S-Adenosyl-L-methionine <=> 2-Polyprenyl-6-methoxyphenol + S-Adenosyl-L-homocysteine (R08769, EC 2.1.1.222). Catalysed by 2-polyprenyl-6-hydroxyphenyl methylase / 3-demethylubiquinone-9 3-methyltransferase: ubiG (KU43P_39750).

The pathway described above: Metabolic pathways - Pseudomonas sp. KU43P
KEGG pathway pskp01100
Class: Pathway map
